Citrate cycle (TCA cycle) in an organism or community that the file does not name
Subsystem of S55_minglc_871_04-11-2021 (andreas-wagner-uzh/community-assembly-2022), a genome-scale metabolic model of an organism or community that the file does not name. It holds 3 reactions.
The model file names no subsystems; reactions are grouped by the subsystem or pathway that their identifiers have in BiGG, VMH, KEGG or MetaCyc, so a group may be only a fragment of its pathway.

1. Isocitrate:NAD+ oxidoreductase (decarboxylating) (R00709)
   NAD + icit ⇌ NADH + CO2 + 2-Oxoglutarate + H+  (cytosol)

2. Oxalosuccinate:NADP+ oxidoreductase (decarboxylating) (R00268)
   Oxalosuccinate ⇌ CO2 + 2-Oxoglutarate  (cytosol)

3. Succinate:CoA ligase (GDP-forming) (R00727)
   CoA + Succinate + ITP ⇌ Phosphate + Succinyl-CoA + IDP  (cytosol)